Cardiolipin Biosynthesis CL(i-12:0/i-14:0/a-25:0/i-15:0)[rac] (SMP0560679)

Organism: Bos taurus
Category: Metabolite Pathway / Metabolic
Propagated by homology from SMP0390334

Description:
Cardiolipin (CL) is an important component of the inner mitochondrial membrane where it constitutes about 20% of the total lipid composition. It is essential for the optimal function of numerous enzymes that are involved in mitochondrial energy metabolism (Wikipedia). Cardiolipin biosynthesis occurs mainly in the mitochondria, but there also exists an alternative synthesis route for CDP-diacylglycerol that takes place in the endoplasmic reticulum. This second route may supplement this pathway. All membrane-localized enzymes are coloured dark green in the image. First, dihydroxyacetone phosphate (or glycerone phosphate) from glycolysis is used by the cytosolic enzyme glycerol-3-phosphate dehydrogenase [NAD(+)] to synthesize sn-glycerol 3-phosphate. Second, the mitochondrial outer membrane enzyme glycerol-3-phosphate acyltransferase esterifies an acyl-group to the sn-1 position of sn-glycerol 3-phosphate to form 1-acyl-sn-glycerol 3-phosphate (lysophosphatidic acid or LPA). Third, the enzyme 1-acyl-sn-glycerol-3-phosphate acyltransferase converts LPA into phosphatidic acid (PA or 1,2-diacyl-sn-glycerol 3-phosphate) by esterifying an acyl-group to the sn-2 position of the glycerol backbone. PA is then transferred to the inner mitochondrial membrane to continue cardiolipin synthesis. Fourth, magnesium-dependent phosphatidate cytidylyltransferase catalyzes the conversion of PA into CDP-diacylglycerol. Fifth, CDP-diacylglycerol--glycerol-3-phosphate 3-phosphatidyltransferase synthesizes phosphatidylglycerophosphate (PGP). Sixth, phosphatidylglycerophosphatase and protein-tyrosine phosphatase dephosphorylates PGP to form phosphatidylglycerol (PG). Last, cardiolipin synthase catalyzes the synthesis of cardiolipin by transferring a phosphatidyl group from a second CDP-diacylglycerol to PG. It requires a divalent metal cation cofactor.

Reactions among these elements:
1. Dihydroxyacetone phosphate + NADH => Glycerol 3-phosphate + NAD; enzyme: Glycerol-3-phosphate dehydrogenase [NAD(+)], cytoplasmic (GPD1)
2. Isododecanoyl-CoA + Glycerol 3-phosphate => Coenzyme A + LysoPA(i-12:0/0:0); enzyme: Glycerol-3-phosphate acyltransferase
3. LysoPA(i-12:0/0:0) + Isotetradecanoyl-CoA => PA(i-12:0/i-14:0) + Coenzyme A; enzyme: 1-Acyl-sn-glycerol-3-phosphate acyltransferase epsilon
4. Cytidine triphosphate + PA(i-12:0/i-14:0) => Pyrophosphate + CDP-DG(i-12:0/i-14:0); enzyme: Phosphatidate cytidylyltransferase 2
5. CDP-DG(i-12:0/i-14:0) + Glycerol 3-phosphate => PGP(i-12:0/i-14:0) + Cytidine monophosphate; enzyme: CDP-diacylglycerol--glycerol-3-phosphate 3-phosphatidyltransferase, mitochondrial

Proteins:
Glycerol-3-phosphate dehydrogenase [NAD(+)], cytoplasmic (GPD1, Q5EA88); Glycerol-3-phosphate dehydrogenase [NAD(+)], cytoplasmic (GPD1, Q2HJE6); Phosphatidate cytidylyltransferase 2 (CDS2, A0JNC1); CDP-diacylglycerol--glycerol-3-phosphate 3-phosphatidyltransferase, mitochondrial (PGS1, Q2KJ28); Glycerol-3-phosphate acyltransferase; 1-Acyl-sn-glycerol-3-phosphate acyltransferase epsilon; Phosphatidylglycerophosphatase and protein-tyrosine phosphatase 1; Cardiolipin synthase

Genes in the diagram:
GPAM, AGPAT4, PTPMT1, CRLS1

Metabolites:
CDP-DG(a-25:0/i-15:0); CDP-DG(i-12:0/i-14:0); Coenzyme A; Cytidine monophosphate; Cytidine triphosphate; Dihydroxyacetone phosphate; Glycerol 3-phosphate; Hydrogen Ion; Isododecanoyl-CoA; Isotetradecanoyl-CoA; LysoPA(i-12:0/0:0); NAD; NADH; PA(i-12:0/i-14:0); PG(16:0/16:0); PGP(i-12:0/i-14:0); Phosphate; Pyrophosphate; Water

References:
PMID 16305752, PMID 16276094, PMID 19393038